Biosynthesis of nucleotide sugars - Brucella canis SVA13
KEGG pathway bcas01250
Organism: Brucella canis SVA13 (Prokaryotes > Bacteria > Alphaproteobacteria > Brucella)
Projected from a reference pathway through KEGG orthologs, so not all of it need apply to this organism.
Class: Pathway map

[UDP-MurNAc biosynthesis, Fru-6P => UDP-MurNAc (module M00995, complete in this genome)]
1) D-Fructose 6-phosphate => D-Glucosamine 6-phosphate. L-Glutamine + D-Fructose 6-phosphate <=> L-Glutamate + D-Glucosamine 6-phosphate (R00768, EC 2.6.1.16). Catalysed by glutamine---fructose-6-phosphate transaminase (isomerizing): DA85_13275, DA85_14840.
2) D-Glucosamine 6-phosphate => alpha-D-Glucosamine 1-phosphate. alpha-D-Glucosamine 1-phosphate <=> D-Glucosamine 6-phosphate (R02060, EC 5.4.2.10). Catalysed by phosphoglucosamine mutase: glmM (DA85_08140).
3) alpha-D-Glucosamine 1-phosphate => N-Acetyl-alpha-D-glucosamine 1-phosphate. Acetyl-CoA + alpha-D-Glucosamine 1-phosphate <=> CoA + N-Acetyl-alpha-D-glucosamine 1-phosphate (R05332, EC 2.3.1.157). Catalysed by bifunctional UDP-N-acetylglucosamine pyrophosphorylase / glucosamine-1-phosphate N-acetyltransferase: glmU (DA85_13280).
4) N-Acetyl-alpha-D-glucosamine 1-phosphate => UDP-N-acetyl-alpha-D-glucosamine. UTP + N-Acetyl-alpha-D-glucosamine 1-phosphate <=> Diphosphate + UDP-N-acetyl-alpha-D-glucosamine (R00416, EC 2.7.7.23). Catalysed by bifunctional UDP-N-acetylglucosamine pyrophosphorylase / glucosamine-1-phosphate N-acetyltransferase: glmU.
5) UDP-N-acetyl-alpha-D-glucosamine => UDP-N-acetyl-3-(1-carboxyvinyl)-D-glucosamine. Phosphoenolpyruvate + UDP-N-acetyl-alpha-D-glucosamine <=> UDP-N-acetyl-3-(1-carboxyvinyl)-D-glucosamine + Orthophosphate (R00660, EC 2.5.1.7). Catalysed by UDP-N-acetylglucosamine 1-carboxyvinyltransferase: DA85_01250.
6) UDP-N-acetyl-3-(1-carboxyvinyl)-D-glucosamine => UDP-N-acetylmuramate. UDP-N-acetylmuramate + NAD+ <=> UDP-N-acetyl-3-(1-carboxyvinyl)-D-glucosamine + NADH + H+ (R03191, EC 1.3.1.98). Catalysed by UDP-N-acetylmuramate dehydrogenase: DA85_06845. Alternatively: UDP-N-acetylmuramate + NADP+ <=> UDP-N-acetyl-3-(1-carboxyvinyl)-D-glucosamine + NADPH + H+ (R03192, EC 1.3.1.98). Catalysed by UDP-N-acetylmuramate dehydrogenase: DA85_06845.

[GDP-D-Rha4N biosynthesis, Fru-6P => GDP-D-Rha4N (module M01006, complete in this genome)]
1) D-Fructose 6-phosphate <=> D-Mannose 6-phosphate. D-Mannose 6-phosphate <=> D-Fructose 6-phosphate (R00772, EC 5.3.1.8). Catalysed by mannose-1-phosphate guanylyltransferase / mannose-6-phosphate isomerase: cpsB (DA85_12135); mannose-6-phosphate isomerase: DA85_02560.
2) D-Mannose 6-phosphate <=> D-Mannose 1-phosphate (R01818, EC 5.4.2.8). Catalysed by phosphomannomutase: DA85_02550, DA85_12140.
3) D-Mannose 1-phosphate => GDP-mannose. GTP + D-Mannose 1-phosphate <=> Diphosphate + GDP-mannose (R00885, EC 2.7.7.13). Catalysed by mannose-1-phosphate guanylyltransferase: cpsB (DA85_02555); mannose-1-phosphate guanylyltransferase / mannose-6-phosphate isomerase: cpsB.
4) GDP-mannose => GDP-4-dehydro-6-deoxy-D-mannose. GDP-mannose <=> GDP-4-dehydro-6-deoxy-D-mannose + H2O (R00888, EC 4.2.1.47). Catalysed by GDPmannose 4,6-dehydratase: DA85_02500, DA85_12490.
5) GDP-4-dehydro-6-deoxy-D-mannose => GDP-4-amino-4,6-dideoxy-alpha-D-mannose. GDP-4-amino-4,6-dideoxy-alpha-D-mannose + 2-Oxoglutarate <=> GDP-4-dehydro-6-deoxy-D-mannose + L-Glutamate (R10460, EC 2.6.1.102). Catalysed by perosamine synthetase: DA85_02495.

[UDP-Glc biosynthesis, Glc => UDP-Glc (module M00549, complete in this genome)]
1) alpha-D-Glucose => alpha-D-Glucose 6-phosphate. ATP + alpha-D-Glucose <=> ADP + alpha-D-Glucose 6-phosphate (R01786, EC 2.7.1.2). Catalysed by glucokinase: DA85_15515.
2) alpha-D-Glucose 6-phosphate => D-Glucose 1-phosphate. D-Glucose 1-phosphate <=> alpha-D-Glucose 6-phosphate (R00959, EC 5.4.2.2). Catalysed by phosphoglucomutase: DA85_00285.
3) D-Glucose 1-phosphate => UDP-glucose. UTP + D-Glucose 1-phosphate <=> Diphosphate + UDP-glucose (R00289, EC 2.7.7.9). Catalysed by UTP--glucose-1-phosphate uridylyltransferase: DA85_10855.

[UDP-Xyl/L-Ara biosynthesis, UDP-Glc => UDP-Xyl => UDP-L-Ala (module M00997, complete in this genome)]
1) UDP-glucose => UDP-glucuronate. UDP-glucose + H2O + 2 NAD+ <=> UDP-glucuronate + 2 NADH + 2 H+ (R00286, EC 1.1.1.22). Catalysed by UDPglucose 6-dehydrogenase: DA85_13085.
2) UDP-glucuronate => UDP-D-xylose. UDP-glucuronate <=> UDP-D-xylose + CO2 (R01384, EC 4.1.1.35). Catalysed by UDP-glucuronate decarboxylase: DA85_13070.
3) UDP-D-xylose <=> UDP-L-arabinose. UDP-L-arabinose <=> UDP-D-xylose (R01473, EC 5.1.3.5). Catalysed by UDP-arabinose 4-epimerase: DA85_13075.

[CMP-KDO biosynthesis, ribulose-5P => CMP-KDO (module M00063, partly present)]
1) D-Ribulose 5-phosphate => D-Arabinose 5-phosphate. D-Arabinose 5-phosphate <=> D-Ribulose 5-phosphate (R01530, EC 5.3.1.13). Catalysed by arabinose-5-phosphate isomerase: DA85_10865.
2) D-Arabinose 5-phosphate => 3-Deoxy-D-manno-octulosonate 8-phosphate. 3-Deoxy-D-manno-octulosonate 8-phosphate + Orthophosphate <=> Phosphoenolpyruvate + D-Arabinose 5-phosphate + H2O (R03254, EC 2.5.1.55). Catalysed by 2-dehydro-3-deoxyphosphooctonate aldolase (KDO 8-P synthase): DA85_05425.
3) 3-Deoxy-D-manno-octulosonate 8-phosphate => 3-Deoxy-D-manno-octulosonate. Reaction R03350. No gene is listed for this step.
4) 3-Deoxy-D-manno-octulosonate => CMP-3-deoxy-D-manno-octulosonate. CTP + 3-Deoxy-D-manno-octulosonate <=> Diphosphate + CMP-3-deoxy-D-manno-octulosonate (R03351, EC 2.7.7.38). Catalysed by 3-deoxy-manno-octulosonate cytidylyltransferase (CMP-KDO synthetase): DA85_00190.

[UDP-MurNAc biosynthesis, anhMurNAc => UDP-MurNAc (module M00996, partly present)]
1) 1,6-Anhydro-N-acetyl-beta-muramate => N-Acetylmuramic acid 6-phosphate. ATP + 1,6-Anhydro-N-acetyl-beta-muramate + H2O <=> ADP + N-Acetylmuramic acid 6-phosphate (R12755, EC 2.7.1.170). Catalysed by anhydro-N-acetylmuramic acid kinase: DA85_04410.
2) N-Acetylmuramic acid 6-phosphate => N-Acetylmuramate. Reaction R11785. No gene is listed for this step.
3) N-Acetylmuramate => N-Acetylmuramic acid alpha-1-phosphate. N-Acetylmuramate + ATP <=> N-Acetylmuramic acid alpha-1-phosphate + ADP (R11024, EC 2.7.1.221). Catalysed by N-acetylmuramate 1-kinase: DA85_10090.
4) N-Acetylmuramic acid alpha-1-phosphate => UDP-N-acetylmuramate. N-Acetylmuramic acid alpha-1-phosphate + UTP <=> UDP-N-acetylmuramate + Diphosphate (R11025, EC 2.7.7.99). Catalysed by N-acetyl-alpha-D-muramate 1-phosphate uridylyltransferase: DA85_10095.

[dTDP-6-deoxy-L-Tal biosynthesis, Glc-1P => dTDP-6-deoxy-L-Tal (module M01022, partly present)]
1) D-Glucose 1-phosphate => dTDP-glucose. Reaction R02328. No gene is listed for this step.
2) dTDP-glucose => dTDP-4-oxo-6-deoxy-D-glucose. dTDP-glucose <=> dTDP-4-oxo-6-deoxy-D-glucose + H2O (R06513, EC 4.2.1.46). Catalysed by dTDP-glucose 4,6-dehydratase: DA85_14555.
3) dTDP-4-oxo-6-deoxy-D-glucose <=> dTDP-4-dehydro-beta-L-rhamnose (R06514, EC 5.1.3.13). Catalysed by dTDP-4-dehydrorhamnose 3,5-epimerase: DA85_12585.
4) dTDP-4-dehydro-beta-L-rhamnose => dTDP-6-deoxy-beta-L-talose. Reaction R10190 or R02776. No gene is listed for this step.

[Further reactions]
D-Glucose 1-phosphate => CDP-glucose. CTP + D-Glucose 1-phosphate <=> Diphosphate + CDP-glucose (R00956, EC 2.7.7.33). Catalysed by glucose-1-phosphate cytidylyltransferase: DA85_12595.
UDP-2-acetamido-2-deoxy-alpha-D-ribo-hex-3-uluronate => UDP-2-acetamido-3-amino-2,3-dideoxy-alpha-D-glucuronate. UDP-2-acetamido-2-deoxy-alpha-D-ribo-hex-3-uluronate + L-Glutamate <=> UDP-2-acetamido-3-amino-2,3-dideoxy-alpha-D-glucuronate + 2-Oxoglutarate (R10141, EC 2.6.1.98). Catalysed by UDP-2-acetamido-2-deoxy-ribo-hexuluronate aminotransferase: DA85_07675.
GDP-4-amino-4,6-dideoxy-alpha-D-mannose => GDP-N-formyl-alpha-D-perosamine. 10-Formyltetrahydrofolate + GDP-4-amino-4,6-dideoxy-alpha-D-mannose <=> Tetrahydrofolate + GDP-N-formyl-alpha-D-perosamine (R12790, EC 2.1.2.14). Catalysed by GDP-perosamine N-formyltransferase: DA85_02475.
GDP-4-dehydro-6-deoxy-D-mannose => GDP-L-fucose. GDP-L-fucose + NADP+ <=> GDP-4-dehydro-6-deoxy-D-mannose + NADPH + H+ (R05692, EC 1.1.1.271). Catalysed by GDP-L-fucose synthase: DA85_12485.
UDP-glucose <=> UDP-alpha-D-galactose (R00291, EC 5.1.3.2). Catalysed by UDP-glucose 4-epimerase: DA85_05085.
alpha-D-Glucose 6-phosphate <=> D-Fructose 6-phosphate (R13199, EC 5.3.1.9). Catalysed by glucose-6-phosphate isomerase: DA85_01405.
N-Acetyl-D-glucosamine => N-Acetyl-alpha-D-glucosamine 1-phosphate. N-Acetyl-D-glucosamine + ATP <=> N-Acetyl-alpha-D-glucosamine 1-phosphate + ADP (R08968, EC 2.7.1.162, 2.7.1.-). Catalysed by N-acetylmuramate 1-kinase: DA85_10090.
D-Fructose => D-Fructose 6-phosphate. ATP + D-Fructose <=> ADP + D-Fructose 6-phosphate (R00760, EC 2.7.1.4). Catalysed by fructokinase: DA85_00570.

[Modules complete in this genome]
UDP-Glc biosynthesis, Glc => UDP-Glc (M00549)
UDP-GlcNAc biosynthesis, prokaryotes, Fru-6P => UDP-GlcNAc (M00909)
UDP-MurNAc biosynthesis, Fru-6P => UDP-MurNAc (M00995)
GDP-L-Fuc biosynthesis, GDP-Man => GDP-L-Fuc (M01016)
UDP-Xyl/L-Ara biosynthesis, UDP-Glc => UDP-Xyl => UDP-L-Ala (M00997)
GDP-D-Rha4NFormyl biosynthesis, GDP-Man => GDP-D-Rha4N => GDP-D-Rha4NFormyl (M01034)
GDP-D-Rha4N biosynthesis, Fru-6P => GDP-D-Rha4N (M01006)
GDP-Man biosynthesis, Fru-6P => GDP-Man (M01000)
